Aminobenzoate degradation in Gardnerella vaginalis AMD
Subsystem of 682147.3 (emmamglass/bacterialvaginosis_interactions), a genome-scale metabolic model of Gardnerella vaginalis AMD. It holds 3 reactions and 3 genes.
The model file names no subsystems; reactions are grouped by the subsystem or pathway that their identifiers have in BiGG, VMH, KEGG or MetaCyc, so a group may be only a fragment of its pathway.
Identifiers like vei:Veis_0353 are KEGG genes, often of other species, which seem to stand in for this genome's matching genes.

1. nitrosobenzene:NADP+ oxidoreductase (rxn31962_c), EC 1.7.1.-
   Nitrobenzol + NADPH + H+ <-> Nitrosobenzene + H2O + NADP  (cytosol)
   Genes: ag:AAK26512

2. hydroxylaminobenzene:NADP+ oxidoreductase (rxn32220_c), EC 1.7.1.-
   NADPH + H+ + Nitrosobenzene <-> N-Hydroxyarylamine + NADP  (cytosol)
   Genes: ag:AAK26512

3. Acylamide aminohydrolase (rxn03869_c), EC 3.5.1.4
   Benzamide + H2O -> Benzoate + NH3  (cytosol)
   Genes: vei:Veis_0353 or lagg:B0E33_10030